Pathway: Metabolic pathways - Candidatus Thiothrix singaporensis (part 3 of 6)
KEGG pathway this01100
Organism: Candidatus Thiothrix singaporensis (Prokaryotes > Bacteria > other Gammaproteobacteria > Thiothrix)
Derived from the reference map by orthology, which does not show that the pathway is active here.

[Lysine biosynthesis, succinyl-DAP pathway, aspartate => lysine (module M00016, partly present)]
(2) 4-Phospho-L-aspartate <=> L-Aspartate 4-semialdehyde. Reaction R02291 (HZT40_16710, asd), as in step 2 of module M00018.
(3) L-Aspartate 4-semialdehyde <=> (2S,4S)-4-Hydroxy-2,3,4,5-tetrahydrodipicolinate. L-Aspartate 4-semialdehyde + Pyruvate <=> (2S,4S)-4-Hydroxy-2,3,4,5-tetrahydrodipicolinate + H2O (R10147, EC 4.3.3.7). Catalysed by 4-hydroxy-tetrahydrodipicolinate synthase: HZT40_16935.
(4) (2S,4S)-4-Hydroxy-2,3,4,5-tetrahydrodipicolinate <=> 2,3,4,5-Tetrahydrodipicolinate. 2,3,4,5-Tetrahydrodipicolinate + NAD+ + H2O <=> (2S,4S)-4-Hydroxy-2,3,4,5-tetrahydrodipicolinate + NADH + H+ (R04198, EC 1.17.1.8). Catalysed by 4-hydroxy-tetrahydrodipicolinate reductase: dapB (HZT40_06625). Alternatively: 2,3,4,5-Tetrahydrodipicolinate + NADP+ + H2O <=> (2S,4S)-4-Hydroxy-2,3,4,5-tetrahydrodipicolinate + NADPH + H+ (R04199, EC 1.17.1.8). Catalysed by 4-hydroxy-tetrahydrodipicolinate reductase: dapB.
(5) 2,3,4,5-Tetrahydrodipicolinate <=> N-Succinyl-2-L-amino-6-oxoheptanedioate. Succinyl-CoA + 2,3,4,5-Tetrahydrodipicolinate + H2O <=> CoA + N-Succinyl-2-L-amino-6-oxoheptanedioate (R04365, EC 2.3.1.117). Catalysed by 2,3,4,5-tetrahydropyridine-2,6-dicarboxylate N-succinyltransferase: dapD (HZT40_13945).
(6) N-Succinyl-2-L-amino-6-oxoheptanedioate <=> N-Succinyl-LL-2,6-diaminoheptanedioate. N-Succinyl-LL-2,6-diaminoheptanedioate + 2-Oxoglutarate <=> N-Succinyl-2-L-amino-6-oxoheptanedioate + L-Glutamate (R04475, EC 2.6.1.17). Catalysed by acetylornithine/N-succinyldiaminopimelate aminotransferase: HZT40_17100, HZT40_21640; N-succinyldiaminopimelate aminotransferase: dapC (HZT40_13950).
(7) N-Succinyl-LL-2,6-diaminoheptanedioate <=> LL-2,6-Diaminoheptanedioate. N-Succinyl-LL-2,6-diaminoheptanedioate + H2O <=> Succinate + LL-2,6-Diaminoheptanedioate (R02734, EC 3.5.1.18). Catalysed by succinyl-diaminopimelate desuccinylase: dapE (HZT40_05360).
(8) LL-2,6-Diaminoheptanedioate <=> meso-2,6-Diaminoheptanedioate (R02735, EC 5.1.1.7). Catalysed by diaminopimelate epimerase: dapF (HZT40_15715).
(9) meso-2,6-Diaminoheptanedioate <=> L-Lysine. Reaction R00451. No gene is listed for this step.

[Photorespiration (module M00532, partly present)]
(1) D-Ribulose 1,5-bisphosphate <=> 2-Phosphoglycolate + 3-Phospho-D-glycerate. D-Ribulose 1,5-bisphosphate + Oxygen <=> 3-Phospho-D-glycerate + 2-Phosphoglycolate (R03140, EC 4.1.1.39). Catalysed by ribulose-bisphosphate carboxylase large chain: HZT40_06650; ribulose-bisphosphate carboxylase small chain: HZT40_07115.
(2) 2-Phosphoglycolate <=> Glycolate. 2-Phosphoglycolate + H2O <=> Glycolate + Orthophosphate (R01334, EC 3.1.3.18). Catalysed by phosphoglycolate phosphatase: HZT40_04675.
(3) Glycolate + Oxygen <=> Glyoxylate + Hydrogen peroxide (R00475, EC 1.1.3.15). Catalysed by glycolate dehydrogenase FAD-linked subunit: HZT40_05550; glycolate dehydrogenase iron-sulfur subunit: glcF (HZT40_05540).
(4) Hydrogen peroxide => Oxygen. Reaction R00009. No gene is listed for this step.
(5) From the product of step 3: Glyoxylate + L-Glutamate <=> 2-Oxoglutarate + Glycine. Glycine + 2-Oxoglutarate <=> Glyoxylate + L-Glutamate (R00372, EC 2.6.1.44). Catalysed by alanine-glyoxylate transaminase / serine-glyoxylate transaminase / serine-pyruvate transaminase: HZT40_05590, HZT40_15910.
Alternative to step 5: Glyoxylate <=> Glycine. L-Alanine + Glyoxylate <=> Pyruvate + Glycine (R00369, EC 2.6.1.44). Catalysed by alanine-glyoxylate transaminase / serine-glyoxylate transaminase / serine-pyruvate transaminase: HZT40_05590, HZT40_15910.
(6) Glycine <=> L-Serine. 5,10-Methylenetetrahydrofolate + Glycine + H2O <=> Tetrahydrofolate + L-Serine (R00945, EC 2.1.2.1). Catalysed by glycine hydroxymethyltransferase: HZT40_05080.
(7) L-Serine + Glyoxylate <=> Hydroxypyruvate + Glycine (R00588, EC 2.6.1.45). Catalysed by alanine-glyoxylate transaminase / serine-glyoxylate transaminase / serine-pyruvate transaminase: HZT40_05590, HZT40_15910.
(8) Hydroxypyruvate <=> D-Glycerate. D-Glycerate + NAD+ <=> Hydroxypyruvate + NADH + H+ (R01388, EC 1.1.1.29). Catalysed by glycerate dehydrogenase: HZT40_05580.
(9) D-Glycerate <=> 3-Phospho-D-glycerate. Reaction R01514. No gene is listed for this step.
(10) From the product of step 7: Glycine <=> Ammonia. Reaction R01221 (gcvP, lpdA, gcvT, gcvH), as in step 4 of module M00621.

[Riboflavin biosynthesis, plants and bacteria, GTP => riboflavin/FMN/FAD (module M00125, partly present)]
(1) GTP <=> 2,5-Diamino-6-(5-phospho-D-ribosylamino)pyrimidin-4(3H)-one. GTP + 4 H2O <=> Formate + 2,5-Diamino-6-(5-phospho-D-ribosylamino)pyrimidin-4(3H)-one + 2 Orthophosphate (R00425, EC 3.5.4.25). Catalysed by 3,4-dihydroxy 2-butanone 4-phosphate synthase / GTP cyclohydrolase II: ribB (HZT40_05100).
(2) 2,5-Diamino-6-(5-phospho-D-ribosylamino)pyrimidin-4(3H)-one <=> 5-Amino-6-(5'-phosphoribosylamino)uracil. 2,5-Diamino-6-(5-phospho-D-ribosylamino)pyrimidin-4(3H)-one + H2O <=> 5-Amino-6-(5'-phosphoribosylamino)uracil + Ammonia (R03459, EC 3.5.4.26). Catalysed by diaminohydroxyphosphoribosylaminopyrimidine deaminase / 5-amino-6-(5-phosphoribosylamino)uracil reductase: ribD (HZT40_05090).
(3) 5-Amino-6-(5'-phosphoribosylamino)uracil <=> 5-Amino-6-(5'-phospho-D-ribitylamino)uracil. 5-Amino-6-(5'-phospho-D-ribitylamino)uracil + NADP+ <=> 5-Amino-6-(5'-phosphoribosylamino)uracil + NADPH + H+ (R03458, EC 1.1.1.193). Catalysed by diaminohydroxyphosphoribosylaminopyrimidine deaminase / 5-amino-6-(5-phosphoribosylamino)uracil reductase: ribD.
(4) 5-Amino-6-(5'-phospho-D-ribitylamino)uracil <=> 5-Amino-6-(1-D-ribitylamino)uracil. 5-Amino-6-(5'-phospho-D-ribitylamino)uracil + H2O <=> 5-Amino-6-(1-D-ribitylamino)uracil + Orthophosphate (R07280, EC 3.1.3.104). Catalysed by FMN hydrolase / 5-amino-6-(5-phospho-D-ribitylamino)uracil phosphatase: HZT40_19045.
(5) New starting compound: D-Ribulose 5-phosphate <=> L-3,4-Dihydroxybutan-2-one 4-phosphate. D-Ribulose 5-phosphate <=> L-3,4-Dihydroxybutan-2-one 4-phosphate + Formate (R07281, EC 4.1.99.12). Catalysed by 3,4-dihydroxy 2-butanone 4-phosphate synthase / GTP cyclohydrolase II: ribB.
(6) 5-Amino-6-(1-D-ribitylamino)uracil + L-3,4-Dihydroxybutan-2-one 4-phosphate <=> 6,7-Dimethyl-8-(D-ribityl)lumazine. Reaction R04457. No gene is listed for this step.
(7) 6,7-Dimethyl-8-(D-ribityl)lumazine <=> Riboflavin. 2 6,7-Dimethyl-8-(D-ribityl)lumazine <=> Riboflavin + 5-Amino-6-(1-D-ribitylamino)uracil (R00066, EC 2.5.1.9). Catalysed by riboflavin synthase: HZT40_05095.
(8) Riboflavin <=> FMN. ATP + Riboflavin <=> ADP + FMN (R00549, EC 2.7.1.26). Catalysed by riboflavin kinase / FMN adenylyltransferase: ribF (HZT40_18695).
(9) FMN <=> FAD. ATP + FMN <=> Diphosphate + FAD (R00161, EC 2.7.7.2). Catalysed by riboflavin kinase / FMN adenylyltransferase: ribF.

[Histidine biosynthesis, PRPP => histidine (module M00026, partly present)]
(1) 5-Phospho-alpha-D-ribose 1-diphosphate <=> 1-(5-Phospho-D-ribosyl)-ATP. 1-(5-Phospho-D-ribosyl)-ATP + Diphosphate <=> ATP + 5-Phospho-alpha-D-ribose 1-diphosphate (R01071, EC 2.4.2.17). Catalysed by ATP phosphoribosyltransferase: HZT40_10420; ATP phosphoribosyltransferase regulatory subunit: HZT40_09940.
(2) 1-(5-Phospho-D-ribosyl)-ATP <=> Phosphoribosyl-AMP. Reaction R04035. No gene is listed for this step.
(3) Phosphoribosyl-AMP <=> 5-(5-Phospho-D-ribosylaminoformimino)-1-(5-phosphoribosyl)-imidazole-4-carboxamide. Phosphoribosyl-AMP + H2O <=> 5-(5-Phospho-D-ribosylaminoformimino)-1-(5-phosphoribosyl)-imidazole-4-carboxamide (R04037, EC 3.5.4.19). Catalysed by phosphoribosyl-AMP cyclohydrolase: hisI (HZT40_19385).
(4) 5-(5-Phospho-D-ribosylaminoformimino)-1-(5-phosphoribosyl)-imidazole-4-carboxamide <=> N-(5'-Phospho-D-1'-ribulosylformimino)-5-amino-1-(5''-phospho-D-ribosyl)-4-imidazolecarboxamide (R04640, EC 5.3.1.16). Catalysed by phosphoribosylformimino-5-aminoimidazole carboxamide ribotide isomerase: hisA (HZT40_20130).
(5) N-(5'-Phospho-D-1'-ribulosylformimino)-5-amino-1-(5''-phospho-D-ribosyl)-4-imidazolecarboxamide <=> D-erythro-1-(Imidazol-4-yl)glycerol 3-phosphate. N-(5'-Phospho-D-1'-ribulosylformimino)-5-amino-1-(5''-phospho-D-ribosyl)-4-imidazolecarboxamide + L-Glutamine <=> D-erythro-1-(Imidazol-4-yl)glycerol 3-phosphate + 1-(5'-Phosphoribosyl)-5-amino-4-imidazolecarboxamide + L-Glutamate (R04558, EC 4.3.2.10). Catalysed by imidazole glycerol-phosphate synthase subunit HisF: hisF (HZT40_20140); imidazole glycerol-phosphate synthase subunit HisH: hisH (HZT40_19210).
(6) D-erythro-1-(Imidazol-4-yl)glycerol 3-phosphate <=> 3-(Imidazol-4-yl)-2-oxopropyl phosphate. D-erythro-1-(Imidazol-4-yl)glycerol 3-phosphate <=> 3-(Imidazol-4-yl)-2-oxopropyl phosphate + H2O (R03457, EC 4.2.1.19). Catalysed by imidazoleglycerol-phosphate dehydratase: hisB (HZT40_19215).
(7) 3-(Imidazol-4-yl)-2-oxopropyl phosphate <=> L-Histidinol phosphate. L-Histidinol phosphate + 2-Oxoglutarate <=> 3-(Imidazol-4-yl)-2-oxopropyl phosphate + L-Glutamate (R03243, EC 2.6.1.9). Catalysed by histidinol-phosphate aminotransferase: HZT40_08765.
(8) L-Histidinol phosphate <=> L-Histidinol. Reaction R03013. No gene is listed for this step.
(9) L-Histidinol <=> L-Histidinal. L-Histidinol + NAD+ <=> L-Histidinal + NADH + H+ (R03012, EC 1.1.1.23). Catalysed by histidinol dehydrogenase: hisD (HZT40_10430).
(10) L-Histidinal <=> L-Histidine. L-Histidinal + H2O + NAD+ <=> L-Histidine + NADH + H+ (R01163, EC 1.1.1.23). Catalysed by histidinol dehydrogenase: hisD.

[Methionine biosynthesis, aspartate => homoserine => methionine (module M00017, partly present)]
(1) L-Aspartate <=> 4-Phospho-L-aspartate. Reaction R00480 (HZT40_09835), as in step 1 of module M00018.
(2) 4-Phospho-L-aspartate <=> L-Aspartate 4-semialdehyde. Reaction R02291 (HZT40_16710, asd), as in step 2 of module M00018.
(3) L-Aspartate 4-semialdehyde <=> L-Homoserine. Reaction R01773 (HZT40_10300), as in step 3 of module M00018. Alternatively: Reaction R01775 (HZT40_10300), as in step 3 of module M00018.
(4) L-Homoserine <=> O-Succinyl-L-homoserine. Succinyl-CoA + L-Homoserine <=> CoA + O-Succinyl-L-homoserine (R01777, EC 2.3.1.46). Catalysed by homoserine O-acetyltransferase/O-succinyltransferase: metX (HZT40_19350); homoserine O-succinyltransferase/O-acetyltransferase: HZT40_05135.
(5) O-Succinyl-L-homoserine <=> L-Cystathionine. Reaction R03260. No gene is listed for this step.
(6) From the product of step 3: L-Homoserine <=> O-Phospho-L-homoserine. Reaction R01771 (HZT40_22850), as in step 4 of module M00018.
(7) O-Phospho-L-homoserine <=> L-Cystathionine. Reaction R13363. No gene is listed for this step.
(8) L-Cystathionine <=> L-Homocysteine. Reaction R01286. No gene is listed for this step.
(9) L-Homocysteine <=> L-Methionine. 5-Methyltetrahydrofolate + L-Homocysteine <=> Tetrahydrofolate + L-Methionine (R00946, EC 2.1.1.13). Catalysed by 5-methyltetrahydrofolate--homocysteine methyltransferase: metH (HZT40_06890).

[Cobalamin biosynthesis, cobyrinate a,c-diamide => cobalamin (module M00122, partly present)]
(1) Cob(II)yrinate a,c diamide <=> Adenosyl cobyrinate a,c diamide. 2 ATP + 2 Cob(II)yrinate a,c diamide + [Reduced NADPH---hemoprotein reductase] <=> 2 Triphosphate + 2 Adenosyl cobyrinate a,c diamide + [Oxidized NADPH---hemoprotein reductase] (R12184, EC 2.5.1.17). Catalysed by cob(I)alamin adenosyltransferase: cobO (HZT40_18980).
(2) Adenosyl cobyrinate a,c diamide <=> Adenosyl cobyrinate hexaamide. Reaction R05225. No gene is listed for this step.
(3) Adenosyl cobyrinate hexaamide <=> Adenosyl cobinamide. Reaction R07302. No gene is listed for this step.
(4) Adenosyl cobinamide <=> Adenosyl cobinamide phosphate. Adenosyl cobinamide + ATP <=> Adenosyl cobinamide phosphate + ADP (R05221, EC 2.7.1.156). Catalysed by adenosylcobinamide kinase / adenosylcobinamide-phosphate guanylyltransferase: cobU (HZT40_19015). Alternatively: Adenosyl cobinamide + GTP <=> Adenosyl cobinamide phosphate + GDP (R06558, EC 2.7.1.156). Catalysed by adenosylcobinamide kinase / adenosylcobinamide-phosphate guanylyltransferase: cobU.
(5) Adenosyl cobinamide phosphate <=> Adenosine-GDP-cobinamide. Adenosyl cobinamide phosphate + GTP <=> Adenosine-GDP-cobinamide + Diphosphate (R05222, EC 2.7.7.62). Catalysed by adenosylcobinamide kinase / adenosylcobinamide-phosphate guanylyltransferase: cobU.
(6) New starting compound: Dimethylbenzimidazole <=> N1-(5-Phospho-alpha-D-ribosyl)-5,6-dimethylbenzimidazole. Nicotinate D-ribonucleotide + Dimethylbenzimidazole <=> Nicotinate + N1-(5-Phospho-alpha-D-ribosyl)-5,6-dimethylbenzimidazole + H+ (R04148, EC 2.4.2.21). Catalysed by nicotinate-nucleotide--dimethylbenzimidazole phosphoribosyltransferase: cobT (HZT40_19010).
(7) N1-(5-Phospho-alpha-D-ribosyl)-5,6-dimethylbenzimidazole <=> alpha-Ribazole. N1-(5-Phospho-alpha-D-ribosyl)-5,6-dimethylbenzimidazole + H2O <=> alpha-Ribazole + Orthophosphate (R04594, EC 3.1.3.73). Catalysed by alpha-ribazole phosphatase: HZT40_05070, HZT40_05830, HZT40_19005.
(8) Adenosine-GDP-cobinamide + alpha-Ribazole <=> Cobamide coenzyme. Cobamide coenzyme + GMP <=> Adenosine-GDP-cobinamide + alpha-Ribazole (R05223, EC 2.7.8.26). Catalysed by adenosylcobinamide-GDP ribazoletransferase: HZT40_05840, HZT40_19000.

[Pimeloyl-ACP biosynthesis, BioC-BioH pathway, malonyl-ACP => pimeloyl-ACP (module M00572, partly present)]
(1) Malonyl-[acyl-carrier protein] <=> Malonyl-[acp] methyl ester. S-Adenosyl-L-methionine + Malonyl-[acyl-carrier protein] <=> S-Adenosyl-L-homocysteine + Malonyl-[acp] methyl ester (R09543, EC 2.1.1.197). Catalysed by malonyl-CoA O-methyltransferase: bioC (HZT40_06260).
(2) Malonyl-[acp] methyl ester <=> 3-Ketoglutaryl-[acp] methyl ester. Malonyl-[acp] methyl ester + Malonyl-[acyl-carrier protein] <=> 3-Ketoglutaryl-[acp] methyl ester + CO2 + Acyl-carrier protein (R10115, EC 2.3.1.179). Catalysed by 3-oxoacyl-[acyl-carrier-protein] synthase II: fabF.
(3) 3-Ketoglutaryl-[acp] methyl ester <=> 3-Hydroxyglutaryl-[acp] methyl ester. 3-Ketoglutaryl-[acp] methyl ester + NADPH + H+ <=> 3-Hydroxyglutaryl-[acp] methyl ester + NADP+ (R10116, EC 1.1.1.100). Catalysed by 3-oxoacyl-[acyl-carrier protein] reductase: HZT40_03345, HZT40_17345.
(4) 3-Hydroxyglutaryl-[acp] methyl ester <=> Enoylglutaryl-[acp] methyl ester. Reaction R10117. No gene is listed for this step.
(5) Enoylglutaryl-[acp] methyl ester <=> Glutaryl-[acp] methyl ester. Enoylglutaryl-[acp] methyl ester + NADPH + H+ <=> Glutaryl-[acp] methyl ester + NADP+ (R10118, EC 1.3.1.10). Catalysed by enoyl-[acyl-carrier protein] reductase I: HZT40_02265.
(6) Glutaryl-[acp] methyl ester <=> 3-Ketopimeloyl-[acp] methyl ester. Glutaryl-[acp] methyl ester + Malonyl-[acyl-carrier protein] <=> 3-Ketopimeloyl-[acp] methyl ester + CO2 + Acyl-carrier protein (R10119, EC 2.3.1.179). Catalysed by 3-oxoacyl-[acyl-carrier-protein] synthase II: fabF.
(7) 3-Ketopimeloyl-[acp] methyl ester <=> 3-Hydroxypimeloyl-[acp] methyl ester. 3-Ketopimeloyl-[acp] methyl ester + NADPH + H+ <=> 3-Hydroxypimeloyl-[acp] methyl ester + NADP+ (R10120, EC 1.1.1.100). Catalysed by 3-oxoacyl-[acyl-carrier protein] reductase: HZT40_03345, HZT40_17345.
(8) 3-Hydroxypimeloyl-[acp] methyl ester <=> Enoylpimeloyl-[acp] methyl ester. Reaction R10121. No gene is listed for this step.
(9) Enoylpimeloyl-[acp] methyl ester <=> Pimeloyl-[acyl-carrier protein] methyl ester. Enoylpimeloyl-[acp] methyl ester + NADPH + H+ <=> Pimeloyl-[acyl-carrier protein] methyl ester + NADP+ (R10122, EC 1.3.1.10). Catalysed by enoyl-[acyl-carrier protein] reductase I: HZT40_02265.
(10) Pimeloyl-[acyl-carrier protein] methyl ester <=> Pimeloyl-[acyl-carrier protein]. Reaction R09725. No gene is listed for this step.

[PreQ1 biosynthesis, GTP => 7-Aminomethyl-7-deazaguanine (module M00988, partly present)]
(1) GTP <=> Formamidopyrimidine nucleoside triphosphate. Reaction R00428 (folE, HZT40_16015), as in step 1 of module M00126.
(2) Formamidopyrimidine nucleoside triphosphate <=> 2,5-Diaminopyrimidine nucleoside triphosphate. Reaction R05046 (folE, HZT40_16015), as in step 2 of module M00126.
(3) 2,5-Diaminopyrimidine nucleoside triphosphate <=> 2,5-Diamino-6-(5'-triphosphoryl-3',4'-trihydroxy-2'-oxopentyl)-amino-4-oxopyrimidine. Reaction R05048 (folE, HZT40_16015), as in step 3 of module M00126.
(4) 2,5-Diamino-6-(5'-triphosphoryl-3',4'-trihydroxy-2'-oxopentyl)-amino-4-oxopyrimidine <=> 7,8-Dihydroneopterin 3'-triphosphate. Reaction R04639 (folE, HZT40_16015), as in step 4 of module M00126.
(5) 7,8-Dihydroneopterin 3'-triphosphate <=> 6-Carboxy-5,6,7,8-tetrahydropterin. 7,8-Dihydroneopterin 3'-triphosphate + H2O <=> 6-Carboxy-5,6,7,8-tetrahydropterin + Acetaldehyde + Triphosphate (R09959, EC 4.1.2.50). Catalysed by 6-pyruvoyltetrahydropterin/6-carboxytetrahydropterin synthase: HZT40_06410.
(6) 6-Carboxy-5,6,7,8-tetrahydropterin <=> 7-Carboxy-7-carbaguanine. Reaction R10002. No gene is listed for this step.
(7) 7-Carboxy-7-carbaguanine <=> 7-Cyano-7-carbaguanine. 2 ATP + Ammonia + 7-Carboxy-7-carbaguanine <=> 2 AMP + 2 Diphosphate + 7-Cyano-7-carbaguanine (R09978, EC 6.3.4.20). Catalysed by 7-cyano-7-deazaguanine synthase: queC (HZT40_06415).
(8) 7-Cyano-7-carbaguanine <=> 7-Aminomethyl-7-carbaguanine. 7-Aminomethyl-7-carbaguanine + 2 NADP+ <=> 7-Cyano-7-carbaguanine + 2 NADPH + 2 H+ (R07605, EC 1.7.1.13). Catalysed by 7-cyano-7-deazaguanine reductase: queF (HZT40_14040).

[Methylcitrate cycle (module M00982, partly present)]
(1) Oxaloacetate + Propanoyl-CoA <=> 2-Methylcitrate. 2-Methylcitrate + CoA <=> Propanoyl-CoA + Oxaloacetate + H2O (R00931, EC 2.3.3.5). Catalysed by 2-methylcitrate synthase: prpC.
(2) 2-Methylcitrate <=> 2-Methyl-trans-aconitate. Reaction R11263. No gene is listed for this step.
(3) 2-Methyl-trans-aconitate <=> (Z)-But-2-ene-1,2,3-tricarboxylate (R11264, EC 5.3.3.-). Catalysed by 2-methylaconitate isomerase: prpF (HZT40_06215).
(4) (Z)-But-2-ene-1,2,3-tricarboxylate <=> (2S,3R)-3-Hydroxybutane-1,2,3-tricarboxylate. (2S,3R)-3-Hydroxybutane-1,2,3-tricarboxylate <=> (Z)-But-2-ene-1,2,3-tricarboxylate + H2O (R04425, EC 4.2.1.99). Catalysed by aconitate hydratase 2 / 2-methylisocitrate dehydratase: acnB.
(5) (2S,3R)-3-Hydroxybutane-1,2,3-tricarboxylate <=> Succinate. (2S,3R)-3-Hydroxybutane-1,2,3-tricarboxylate <=> Pyruvate + Succinate (R00409, EC 4.1.3.30). Catalysed by methylisocitrate lyase: prpB (HZT40_06230).
(6) Succinate <=> Fumarate. Reaction R02164 (HZT40_05670, HZT40_05665, sdhC), as in step 8 of module M00009.
(7) Fumarate <=> (S)-Malate. Reaction R01082 (HZT40_05570, HZT40_08885), as in step 9 of module M00009.
(8) (S)-Malate <=> Oxaloacetate. Reaction R00361 (mqo), as in step 10 of module M00009.

[Ubiquinone biosynthesis, prokaryotes, chorismate (+ polyprenyl-PP) => ubiquinol (module M00117, partly present)]
(1) Chorismate <=> 4-Hydroxybenzoate. 4-Hydroxybenzoate + Pyruvate <=> Chorismate (R01302, EC 4.1.3.40). Catalysed by chorismate lyase / 3-hydroxybenzoate synthase: HZT40_23025.
(2) 4-Hydroxybenzoate + all-trans-Polyprenyl diphosphate <=> 4-Hydroxy-3-polyprenylbenzoate. all-trans-Polyprenyl diphosphate + 4-Hydroxybenzoate <=> 4-Hydroxy-3-polyprenylbenzoate + Diphosphate (R05000, EC 2.5.1.39). Catalysed by 4-hydroxybenzoate polyprenyltransferase: ubiA (HZT40_18880).
(3) 4-Hydroxy-3-polyprenylbenzoate <=> 2-Polyprenylphenol. 2-Polyprenylphenol + CO2 <=> 4-Hydroxy-3-polyprenylbenzoate (R04985, EC 4.1.1.98). Catalysed by 4-hydroxy-3-polyprenylbenzoate decarboxylase: ubiD (HZT40_15740); flavin prenyltransferase: HZT40_11625.
(4) 2-Polyprenylphenol <=> 2-Polyprenyl-6-hydroxyphenol. 2-Polyprenylphenol + NADPH + H+ + Oxygen <=> 2-Polyprenyl-6-hydroxyphenol + NADP+ + H2O (R08768, EC 1.14.13.240). Catalysed by 2-polyprenylphenol 6-hydroxylase: HZT40_16685.
(5) 2-Polyprenyl-6-hydroxyphenol <=> 2-Polyprenyl-6-methoxyphenol. Reaction R08769. No gene is listed for this step.
(6) 2-Polyprenyl-6-methoxyphenol <=> 2-Methoxy-6-all-trans-polyprenyl-1,4-benzoquinol. 2-Polyprenyl-6-methoxyphenol + Oxygen <=> 2-Methoxy-6-all-trans-polyprenyl-1,4-benzoquinol + H2O (R12658, EC 1.14.13.-). Catalysed by 2-octaprenyl-6-methoxyphenol hydroxylase: ubiH (HZT40_10685).
(7) 2-Methoxy-6-all-trans-polyprenyl-1,4-benzoquinol <=> 5-Methoxy-2-methyl-3-(all-trans-polyprenyl)benzene-1,4-diol. Reaction R09737. No gene is listed for this step.
(8) 5-Methoxy-2-methyl-3-(all-trans-polyprenyl)benzene-1,4-diol <=> 3-Demethylubiquinol. 5-Methoxy-2-methyl-3-(all-trans-polyprenyl)benzene-1,4-diol + Reduced acceptor + Oxygen <=> 3-Demethylubiquinol + Acceptor + H2O (R12067, EC 1.14.99.60). Catalysed by 3-demethoxyubiquinol 3-hydroxylase: coq7 (HZT40_17225).
(9) 3-Demethylubiquinol <=> Ubiquinol. Reaction R12657. No gene is listed for this step.

[Pyridoxal phosphate biosynthesis, erythrose-4P => pyridoxal-P (module M00124, partly present)]
(1) D-Erythrose 4-phosphate <=> 4-Phospho-D-erythronate. Reaction R01825. No gene is listed for this step.
(2) 4-Phospho-D-erythronate <=> 2-Oxo-3-hydroxy-4-phosphobutanoate. 4-Phospho-D-erythronate + NAD+ <=> 2-Oxo-3-hydroxy-4-phosphobutanoate + NADH + H+ (R04210, EC 1.1.1.290). Catalysed by erythronate-4-phosphate dehydrogenase: HZT40_11035.
(3) 2-Oxo-3-hydroxy-4-phosphobutanoate <=> O-Phospho-4-hydroxy-L-threonine. O-Phospho-4-hydroxy-L-threonine + 2-Oxoglutarate <=> 2-Oxo-3-hydroxy-4-phosphobutanoate + L-Glutamate (R05085, EC 2.6.1.52). Catalysed by phosphoserine aminotransferase: serC (HZT40_06670).
(4) O-Phospho-4-hydroxy-L-threonine <=> 2-Amino-3-oxo-4-phosphonooxybutyrate. O-Phospho-4-hydroxy-L-threonine + NAD+ <=> 2-Amino-3-oxo-4-phosphonooxybutyrate + NADH + H+ (R05681, EC 1.1.1.262). Catalysed by 4-hydroxythreonine-4-phosphate dehydrogenase: pdxA (HZT40_05340).
(5) 2-Amino-3-oxo-4-phosphonooxybutyrate <=> 3-Amino-2-oxopropyl phosphate. 2-Amino-3-oxo-4-phosphonooxybutyrate <=> 3-Amino-2-oxopropyl phosphate + CO2 (R07406, EC 1.1.1.262). Catalysed by 4-hydroxythreonine-4-phosphate dehydrogenase: pdxA.
(6) 3-Amino-2-oxopropyl phosphate <=> Pyridoxine phosphate. 3-Amino-2-oxopropyl phosphate + 1-Deoxy-D-xylulose 5-phosphate <=> Pyridoxine phosphate + Orthophosphate + 2 H2O (R05838, EC 2.6.99.2). Catalysed by pyridoxine 5-phosphate synthase: pdxJ (HZT40_06035).
(7) Pyridoxine phosphate <=> Pyridoxal phosphate. Pyridoxine phosphate + Oxygen <=> Hydrogen peroxide + Pyridoxal phosphate (R00278, EC 1.4.3.5). Catalysed by pyridoxamine 5'-phosphate oxidase: pdxH (HZT40_20120).

[UDP-MurNAc biosynthesis, Fru-6P => UDP-MurNAc (module M00995, partly present)]
(1) D-Fructose 6-phosphate <=> D-Glucosamine 6-phosphate. L-Glutamine + D-Fructose 6-phosphate <=> L-Glutamate + D-Glucosamine 6-phosphate (R00768, EC 2.6.1.16). Catalysed by glutamine---fructose-6-phosphate transaminase (isomerizing): glmS (HZT40_17725).
(2) D-Glucosamine 6-phosphate <=> alpha-D-Glucosamine 1-phosphate. Reaction R02060. No gene is listed for this step.
(3) alpha-D-Glucosamine 1-phosphate <=> N-Acetyl-alpha-D-glucosamine 1-phosphate. Acetyl-CoA + alpha-D-Glucosamine 1-phosphate <=> CoA + N-Acetyl-alpha-D-glucosamine 1-phosphate (R05332, EC 2.3.1.157). Catalysed by bifunctional UDP-N-acetylglucosamine pyrophosphorylase / glucosamine-1-phosphate N-acetyltransferase: glmU (HZT40_17730).
(4) N-Acetyl-alpha-D-glucosamine 1-phosphate <=> UDP-N-acetyl-alpha-D-glucosamine. UTP + N-Acetyl-alpha-D-glucosamine 1-phosphate <=> Diphosphate + UDP-N-acetyl-alpha-D-glucosamine (R00416, EC 2.7.7.23). Catalysed by bifunctional UDP-N-acetylglucosamine pyrophosphorylase / glucosamine-1-phosphate N-acetyltransferase: glmU.
(5) UDP-N-acetyl-alpha-D-glucosamine <=> UDP-N-acetyl-3-(1-carboxyvinyl)-D-glucosamine. Phosphoenolpyruvate + UDP-N-acetyl-alpha-D-glucosamine <=> UDP-N-acetyl-3-(1-carboxyvinyl)-D-glucosamine + Orthophosphate (R00660, EC 2.5.1.7). Catalysed by UDP-N-acetylglucosamine 1-carboxyvinyltransferase: murA (HZT40_10415).
(6) UDP-N-acetyl-3-(1-carboxyvinyl)-D-glucosamine <=> UDP-N-acetylmuramate. UDP-N-acetylmuramate + NAD+ <=> UDP-N-acetyl-3-(1-carboxyvinyl)-D-glucosamine + NADH + H+ (R03191, EC 1.3.1.98). Catalysed by UDP-N-acetylmuramate dehydrogenase: murB (HZT40_14170). Alternatively: UDP-N-acetylmuramate + NADP+ <=> UDP-N-acetyl-3-(1-carboxyvinyl)-D-glucosamine + NADPH + H+ (R03192, EC 1.3.1.98). Catalysed by UDP-N-acetylmuramate dehydrogenase: murB.

[Shikimate pathway, phosphoenolpyruvate + erythrose-4P => chorismate (module M00022, partly present)]
(1) Phosphoenolpyruvate + D-Erythrose 4-phosphate <=> 2-Dehydro-3-deoxy-D-arabino-heptonate 7-phosphate. Phosphoenolpyruvate + D-Erythrose 4-phosphate + H2O <=> 2-Dehydro-3-deoxy-D-arabino-heptonate 7-phosphate + Orthophosphate (R01826, EC 2.5.1.54). Catalysed by 3-deoxy-7-phosphoheptulonate synthase: HZT40_10425.
(2) 2-Dehydro-3-deoxy-D-arabino-heptonate 7-phosphate <=> 3-Dehydroquinate. 2-Dehydro-3-deoxy-D-arabino-heptonate 7-phosphate <=> 3-Dehydroquinate + Orthophosphate (R03083, EC 4.2.3.4). Catalysed by 3-dehydroquinate synthase: aroB (HZT40_12380).
(3) 3-Dehydroquinate <=> 3-Dehydroshikimate. Reaction R03084. No gene is listed for this step.
(4) 3-Dehydroshikimate <=> Shikimate. Shikimate + NADP+ <=> 3-Dehydroshikimate + NADPH + H+ (R02413, EC 1.1.1.25). Catalysed by shikimate dehydrogenase: aroE (HZT40_07805).
(5) Shikimate <=> Shikimate 3-phosphate. Reaction R02412. No gene is listed for this step.
(6) Shikimate 3-phosphate <=> 5-O-(1-Carboxyvinyl)-3-phosphoshikimate. Phosphoenolpyruvate + Shikimate 3-phosphate <=> Orthophosphate + 5-O-(1-Carboxyvinyl)-3-phosphoshikimate (R03460, EC 2.5.1.19). Catalysed by 3-phosphoshikimate 1-carboxyvinyltransferase: aroA (HZT40_06700).
(7) 5-O-(1-Carboxyvinyl)-3-phosphoshikimate <=> Chorismate. 5-O-(1-Carboxyvinyl)-3-phosphoshikimate <=> Chorismate + Orthophosphate (R01714, EC 4.2.3.5). Catalysed by chorismate synthase: aroC (HZT40_11610).

[De novo pyrimidine biosynthesis, glutamine (+ PRPP) => UMP (module M00051, partly present)]
(1) L-Glutamine <=> Carbamoyl phosphate. 2 ATP + L-Glutamine + HCO3- + H2O <=> 2 ADP + Orthophosphate + L-Glutamate + Carbamoyl phosphate (R00575, EC 6.3.5.5). Catalysed by carbamoyl-phosphate synthase large subunit: carB (HZT40_05820).
(2) Carbamoyl phosphate <=> N-Carbamoyl-L-aspartate. Reaction R01397. No gene is listed for this step.
(3) N-Carbamoyl-L-aspartate <=> (S)-Dihydroorotate. (S)-Dihydroorotate + H2O <=> N-Carbamoyl-L-aspartate (R01993, EC 3.5.2.3). Catalysed by dihydroorotase: HZT40_08730, pyrC (HZT40_18670), HZT40_19910.
(4) (S)-Dihydroorotate <=> Orotate. (S)-Dihydroorotate + Quinone <=> Orotate + Hydroquinone (R01868, EC 1.3.5.2). Catalysed by dihydroorotate dehydrogenase: HZT40_09570.
(5) Orotate + 5-Phospho-alpha-D-ribose 1-diphosphate <=> Orotidine 5'-phosphate. Orotidine 5'-phosphate + Diphosphate <=> Orotate + 5-Phospho-alpha-D-ribose 1-diphosphate (R01870, EC 2.4.2.10). Catalysed by orotate phosphoribosyltransferase: pyrE (HZT40_09310).
(6) Orotidine 5'-phosphate <=> UMP. Orotidine 5'-phosphate <=> UMP + CO2 (R00965, EC 4.1.1.23). Catalysed by orotidine-5'-phosphate decarboxylase: pyrF (HZT40_06725).

[Thiamine biosynthesis, prokaryotes, AIR (+ DXP/glycine) => TMP/TPP (module M00895, partly present)]
(1) Sulfur-carrier protein <=> Adenylyl-[sulfur-carrier protein]. Reaction R07459. No gene is listed for this step.
(2) Adenylyl-[sulfur-carrier protein] <=> Thiocarboxy-[sulfur-carrier protein]. Reaction R07461. No gene is listed for this step.
(3) New starting compound: Glycine <=> Iminoglycine. Glycine + Oxygen <=> Iminoglycine + Hydrogen peroxide (R07463, EC 1.4.3.19). Catalysed by glycine oxidase: thiO (HZT40_19975).
(4) 1-Deoxy-D-xylulose 5-phosphate + Iminoglycine + Thiocarboxy-[sulfur-carrier protein] <=> 2-[(2R,5Z)-2-Carboxy-4-methylthiazol-5(2H)-ylidene]ethyl phosphate. 1-Deoxy-D-xylulose 5-phosphate + Iminoglycine + Thiocarboxy-[sulfur-carrier protein] <=> 2-[(2R,5Z)-2-Carboxy-4-methylthiazol-5(2H)-ylidene]ethyl phosphate + Sulfur-carrier protein + 2 H2O (R10247, EC 2.8.1.10). Catalysed by thiazole synthase: HZT40_20200.
(5) 2-[(2R,5Z)-2-Carboxy-4-methylthiazol-5(2H)-ylidene]ethyl phosphate <=> 2-(2-Carboxy-4-methylthiazol-5-yl)ethyl phosphate. Reaction R09977. No gene is listed for this step.
(6) New starting compound: Aminoimidazole ribotide <=> 4-Amino-2-methyl-5-(phosphooxymethyl)pyrimidine. Aminoimidazole ribotide + S-Adenosyl-L-methionine <=> 4-Amino-2-methyl-5-(phosphooxymethyl)pyrimidine + 5'-Deoxyadenosine + L-Methionine + Formate + CO (R03472, EC 4.1.99.17). Catalysed by phosphomethylpyrimidine synthase: thiC (HZT40_13235).
(7) 4-Amino-2-methyl-5-(phosphooxymethyl)pyrimidine <=> 4-Amino-5-hydroxymethyl-2-methylpyrimidine diphosphate. ATP + 4-Amino-2-methyl-5-(phosphooxymethyl)pyrimidine <=> ADP + 4-Amino-5-hydroxymethyl-2-methylpyrimidine diphosphate (R04509, EC 2.7.4.7). Catalysed by hydroxymethylpyrimidine/phosphomethylpyrimidine kinase: HZT40_21415.
(8) 4-Amino-5-hydroxymethyl-2-methylpyrimidine diphosphate + 2-(2-Carboxy-4-methylthiazol-5-yl)ethyl phosphate <=> Thiamin monophosphate. Reaction R10712. No gene is listed for this step.
(9) Thiamin monophosphate <=> Thiamin diphosphate. ATP + Thiamin monophosphate <=> ADP + Thiamin diphosphate (R00617, EC 2.7.4.16). Catalysed by thiamine-monophosphate kinase: thiL (HZT40_06515).

[Ubiquinone biosynthesis, O2-independent, prokaryotes, chorismate (+ polyprenyl-PP) => ubiquinol (module M00989, partly present)]
(1) Chorismate <=> 4-Hydroxybenzoate. Reaction R01302 (HZT40_23025), as in step 1 of module M00117.
(2) 4-Hydroxybenzoate + all-trans-Polyprenyl diphosphate <=> 4-Hydroxy-3-polyprenylbenzoate. Reaction R05000 (ubiA), as in step 2 of module M00117.
(3) 4-Hydroxy-3-polyprenylbenzoate <=> 2-Polyprenylphenol. Reaction R04985 (ubiD, HZT40_11625), as in step 3 of module M00117.
(4) 2-Polyprenylphenol <=> 2-Polyprenyl-6-hydroxyphenol. 2-Polyprenylphenol + Prephenate + Acceptor <=> 2-Polyprenyl-6-hydroxyphenol + Phenylpyruvate + CO2 + Reduced acceptor (R13439, EC 1.97.1.15). Catalysed by 2-(all-trans-polyprenyl)phenol 6-hydroxylase (prephenate) UbiU: HZT40_10995.
(5) 2-Polyprenyl-6-hydroxyphenol <=> 2-Polyprenyl-6-methoxyphenol. Reaction R08769. No gene is listed for this step.
(6) 2-Polyprenyl-6-methoxyphenol <=> 2-Methoxy-6-all-trans-polyprenyl-1,4-benzoquinol. 2-Polyprenyl-6-methoxyphenol + Prephenate + Acceptor <=> 2-Methoxy-6-all-trans-polyprenyl-1,4-benzoquinol + Phenylpyruvate + CO2 + Reduced acceptor (R13440, EC 1.97.1.15). Catalysed by 2-(all-trans-polyprenyl)phenol 6-hydroxylase (prephenate) UbiU: HZT40_10995.
(7) 2-Methoxy-6-all-trans-polyprenyl-1,4-benzoquinol <=> 5-Methoxy-2-methyl-3-(all-trans-polyprenyl)benzene-1,4-diol. Reaction R09737. No gene is listed for this step.
(8) 5-Methoxy-2-methyl-3-(all-trans-polyprenyl)benzene-1,4-diol <=> 3-Demethylubiquinol. 5-Methoxy-2-methyl-3-(all-trans-polyprenyl)benzene-1,4-diol + Prephenate + Acceptor <=> 3-Demethylubiquinol + Phenylpyruvate + CO2 + Reduced acceptor (R13441, EC 1.97.1.15). Catalysed by 2-(all-trans-polyprenyl)phenol 6-hydroxylase (prephenate) UbiU: HZT40_10995.
(9) 3-Demethylubiquinol <=> Ubiquinol. Reaction R12657. No gene is listed for this step.

[Guanine ribonucleotide biosynthesis, IMP => GDP,GTP (module M00050, partly present)]
(1) IMP <=> Xanthosine 5'-phosphate. IMP + NAD+ + H2O <=> Xanthosine 5'-phosphate + NADH + H+ (R01130, EC 1.1.1.205). Catalysed by IMP dehydrogenase: guaB (HZT40_07300).
(2) Xanthosine 5'-phosphate <=> GMP. ATP + Xanthosine 5'-phosphate + Ammonia <=> AMP + Diphosphate + GMP (R01230, EC 6.3.5.2). Catalysed by GMP synthase (glutamine-hydrolysing): guaA (HZT40_07295), HZT40_11020. Alternatively: ATP + Xanthosine 5'-phosphate + L-Glutamine + H2O <=> AMP + Diphosphate + GMP + L-Glutamate (R01231, EC 6.3.5.2). Catalysed by GMP synthase (glutamine-hydrolysing): guaA, HZT40_11020.
(3) GMP <=> GDP. ATP + GMP <=> ADP + GDP (R00332, EC 2.7.4.8). Catalysed by guanylate kinase: gmk (HZT40_16125).
(4) GDP <=> GTP. Reaction R00330. No gene is listed for this step.

[Deoxyribonucleotide biosynthesis, ADP/GDP/CDP/UDP => dATP/dGTP/dCTP/dUTP (module M00053, partly present)]
(1) ADP <=> dADP. dADP + Thioredoxin disulfide + H2O <=> Thioredoxin + ADP (R02017, EC 1.17.4.1). Catalysed by ribonucleoside-diphosphate reductase alpha chain: HZT40_17775; ribonucleoside-diphosphate reductase beta chain: HZT40_17770.
(2) dADP <=> dATP. Reaction R01137. No gene is listed for this step.
(3) New starting compound: GDP <=> dGDP. dGDP + Thioredoxin disulfide + H2O <=> GDP + Thioredoxin (R02019, EC 1.17.4.1). Catalysed by ribonucleoside-diphosphate reductase alpha chain: HZT40_17775; ribonucleoside-diphosphate reductase beta chain: HZT40_17770.
(4) dGDP <=> dGTP. Reaction R01857. No gene is listed for this step.
(5) New starting compound: CDP <=> dCDP. dCDP + Thioredoxin disulfide + H2O <=> Thioredoxin + CDP (R02024, EC 1.17.4.1). Catalysed by ribonucleoside-diphosphate reductase alpha chain: HZT40_17775; ribonucleoside-diphosphate reductase beta chain: HZT40_17770.
(6) dCDP <=> dCTP. Reaction R02326. No gene is listed for this step.
(7) New starting compound: UDP <=> dUDP. dUDP + Thioredoxin disulfide + H2O <=> Thioredoxin + UDP (R02018, EC 1.17.4.1). Catalysed by ribonucleoside-diphosphate reductase alpha chain: HZT40_17775; ribonucleoside-diphosphate reductase beta chain: HZT40_17770.
(8) dUDP <=> dUTP. Reaction R02331. No gene is listed for this step.

[ADP-LDmanHep biosynthesis, sedoheptulose-7P => ADP-LDmanHep (module M00064, partly present)]
(1) Sedoheptulose 7-phosphate <=> D-glycero-beta-D-manno-Heptose 7-phosphate (R05645, EC 5.3.1.28). Catalysed by D-sedoheptulose 7-phosphate isomerase: HZT40_17295.
(2) D-glycero-beta-D-manno-Heptose 7-phosphate <=> D-glycero-beta-D-manno-Heptose 1,7-bisphosphate. ATP + D-glycero-beta-D-manno-Heptose 7-phosphate <=> ADP + D-glycero-beta-D-manno-Heptose 1,7-bisphosphate (R05646, EC 2.7.1.167). Catalysed by D-beta-D-heptose 7-phosphate kinase / D-beta-D-heptose 1-phosphate adenosyltransferase: hldE (HZT40_00920).
(3) D-glycero-beta-D-manno-Heptose 1,7-bisphosphate <=> D-glycero-beta-D-manno-Heptose 1-phosphate. D-glycero-beta-D-manno-Heptose 1,7-bisphosphate + H2O <=> D-glycero-beta-D-manno-Heptose 1-phosphate + Orthophosphate (R05647, EC 3.1.3.82). Catalysed by D-glycero-D-manno-heptose 1,7-bisphosphate phosphatase: gmhB (HZT40_15555).
